# Biosynthesis of secondary metabolites - Thiomicrospira aerophila (part 2 of 2)
KEGG pathway tao01110
Organism: Thiomicrospira aerophila (Prokaryotes > Bacteria > other Gammaproteobacteria > Thiomicrospira)
The steps and any description are KEGG's general ones. This genome's genes are matched to them by orthology.

Further reactions:
  Chorismate <=> Prephenate (R01715, EC 5.4.99.5). Catalysed by chorismate mutase / prephenate dehydratase: THIAE_04875.
  Prephenate <=> Phenylpyruvate. Prephenate <=> Phenylpyruvate + H2O + CO2 (R01373, EC 4.2.1.51). Catalysed by chorismate mutase / prephenate dehydratase: THIAE_04875.
  Phenylpyruvate <=> L-Phenylalanine. L-Phenylalanine + 2-Oxoglutarate <=> Phenylpyruvate + L-Glutamate (R00694, EC 2.6.1.1, 2.6.1.9). Catalysed by aspartate aminotransferase: THIAE_09190; histidinol-phosphate aminotransferase: THIAE_04880, THIAE_07565.
  L-Arogenate <=> L-Phenylalanine. L-Arogenate <=> L-Phenylalanine + H2O + CO2 (R00691, EC 4.2.1.51). Catalysed by chorismate mutase / prephenate dehydratase: THIAE_04875.
  L-Glutamate + L-Cysteine => gamma-L-Glutamyl-L-cysteine. ATP + L-Glutamate + L-Cysteine <=> ADP + Orthophosphate + gamma-L-Glutamyl-L-cysteine (R00894, EC 6.3.2.2). Catalysed by glutamate---cysteine ligase: THIAE_08485.
  trans,trans-Farnesyl diphosphate <=> di-trans,poly-cis-Undecaprenyl diphosphate. trans,trans-Farnesyl diphosphate + 8 Isopentenyl diphosphate <=> di-trans,poly-cis-Undecaprenyl diphosphate + 8 Diphosphate (R06447, EC 2.5.1.31). Catalysed by undecaprenyl diphosphate synthase: THIAE_04035.
  trans,trans-Farnesyl diphosphate <=> all-trans-Octaprenyl diphosphate. trans,trans-Farnesyl diphosphate + 5 Isopentenyl diphosphate <=> all-trans-Octaprenyl diphosphate + 5 Diphosphate (R09248, EC 2.5.1.90). Catalysed by octaprenyl-diphosphate synthase: THIAE_01005.
  S-Farnesyl protein <=> Protein C-terminal S-farnesyl-L-cysteine. S-Farnesyl protein + H2O <=> Protein C-terminal S-farnesyl-L-cysteine + Peptide (R09845, EC 3.4.24.84). Catalysed by STE24 endopeptidase: THIAE_01420.
  Acyl-carrier protein + Malonyl-CoA <=> Malonyl-[acyl-carrier protein]. Malonyl-CoA + Acyl-carrier protein <=> CoA + Malonyl-[acyl-carrier protein] (R01626, EC 2.3.1.39). Catalysed by [acyl-carrier-protein] S-malonyltransferase: THIAE_03165.
  Acetyl-CoA <=> Malonyl-CoA. ATP + Acetyl-CoA + HCO3- <=> ADP + Orthophosphate + Malonyl-CoA (R00742, EC 6.4.1.2). Catalysed by acetyl-CoA carboxylase, biotin carboxylase subunit: THIAE_08095; acetyl-CoA carboxylase carboxyl transferase subunit alpha: THIAE_05455; acetyl-CoA carboxylase carboxyl transferase subunit beta: THIAE_06430; acetyl-CoA carboxylase biotin carboxyl carrier protein: THIAE_08090.
  Acetate <=> Acetyl-CoA. ATP + Acetate + CoA <=> AMP + Diphosphate + Acetyl-CoA (R00235, EC 6.2.1.1). Catalysed by acetyl-CoA synthetase: THIAE_04550.
  Malonyl-CoA <=> Dodecanoyl-[acyl-carrier protein]. Malonyl-CoA + Acetyl-CoA <=> Dodecanoyl-[acyl-carrier protein] (R11671). Catalysed by 3-oxoacyl-[acyl-carrier protein] reductase: fabG (THIAE_03170); enoyl-[acyl-carrier protein] reductase I: THIAE_04630; [acyl-carrier-protein] S-malonyltransferase: THIAE_03165.
  L-Aspartate <=> Oxaloacetate. L-Aspartate + 2-Oxoglutarate <=> Oxaloacetate + L-Glutamate (R00355, EC 2.6.1.1). Catalysed by aspartate aminotransferase: THIAE_09190.
  Pyruvate <=> Phosphoenolpyruvate. ATP + Pyruvate + H2O <=> AMP + Phosphoenolpyruvate + Orthophosphate (R00199, EC 2.7.9.2). Catalysed by pyruvate, water dikinase: THIAE_02190.
  Pyruvate <=> Phosphoenolpyruvate. ATP + Pyruvate <=> ADP + Phosphoenolpyruvate (R00200, EC 2.7.1.40). Catalysed by pyruvate kinase: THIAE_00565.
  Pyruvate <=> Acetyl-CoA. Pyruvate + CoA + NAD+ <=> Acetyl-CoA + CO2 + NADH + H+ (R00209, EC 1.2.1.104). Catalysed by pyruvate dehydrogenase E1 component: aceE (THIAE_05500); dihydrolipoyl dehydrogenase: THIAE_02515, THIAE_05490; pyruvate dehydrogenase E2 component (dihydrolipoyllysine-residue acetyltransferase): THIAE_05495.
  Sinapyl alcohol <=> Syringyl lignin (R03919, EC 1.11.1.21). Catalysed by catalase-peroxidase: THIAE_01925.
  L-Tyrosine <=> 3-(4-Hydroxyphenyl)pyruvate. L-Tyrosine + 2-Oxoglutarate <=> 3-(4-Hydroxyphenyl)pyruvate + L-Glutamate (R00734, EC 2.6.1.1, 2.6.1.9). Catalysed by aspartate aminotransferase: THIAE_09190; histidinol-phosphate aminotransferase: THIAE_04880, THIAE_07565.
  Coniferyl alcohol <=> Guaiacyl lignin (R02596, EC 1.11.1.21). Catalysed by catalase-peroxidase: THIAE_01925.
  4-Coumaryl alcohol <=> p-Hydroxyphenyl lignin (R04007, EC 1.11.1.21). Catalysed by catalase-peroxidase: THIAE_01925.
  Dimethylallyl diphosphate <=> tRNA containing 6-isopentenyladenosine. Dimethylallyl diphosphate + tRNA adenine <=> Diphosphate + tRNA containing 6-isopentenyladenosine (R01122, EC 2.5.1.75). Catalysed by tRNA dimethylallyltransferase: miaA (THIAE_07090).
  2-Oxoglutarate <=> Succinyl-CoA. 2-Oxoglutarate + CoA + NAD+ <=> Succinyl-CoA + CO2 + NADH + H+ (R08549, EC 1.2.1.105). Catalysed by dihydrolipoyl dehydrogenase: THIAE_02515, THIAE_05490.
  L-Glutamate <=> 2-Oxoglutarate. 2 L-Glutamate + NADP+ <=> L-Glutamine + 2-Oxoglutarate + NADPH + H+ (R00114, EC 1.4.1.13). Catalysed by glutamate synthase (NADPH) large chain: gltB (THIAE_01450); glutamate synthase (NADPH) small chain: THIAE_01445.
  L-Glutamate <=> L-Glutamyl 5-phosphate. ATP + L-Glutamate <=> ADP + L-Glutamyl 5-phosphate (R00239, EC 2.7.2.11). Catalysed by glutamate 5-kinase: THIAE_01025.
  L-Glutamate <=> N-Acetyl-L-glutamate. Acetyl-CoA + L-Glutamate <=> CoA + N-Acetyl-L-glutamate (R00259, EC 2.3.1.1). Catalysed by glutamate N-acetyltransferase / amino-acid N-acetyltransferase: argJ (THIAE_01215); amino-acid N-acetyltransferase: THIAE_01250.
  N-Acetyl-L-glutamate <=> N-Acetyl-L-glutamate 5-phosphate. ATP + N-Acetyl-L-glutamate <=> ADP + N-Acetyl-L-glutamate 5-phosphate (R02649, EC 2.7.2.8). Catalysed by acetylglutamate kinase: THIAE_01600.
  L-Glutamate + L-Aspartate 4-semialdehyde <=> 2-Oxoglutarate + L-2,4-Diaminobutanoate (R06977, EC 2.6.1.76). Catalysed by diaminobutyrate-2-oxoglutarate transaminase: THIAE_06515.
  Uroporphyrinogen I <=> Coproporphyrinogen I. Uroporphyrinogen I <=> Coproporphyrinogen I + 4 CO2 (R04972, EC 4.1.1.37). Catalysed by uroporphyrinogen decarboxylase: hemE.
  Heme <=> Biliverdin-IX-delta. Heme + 3 Reduced acceptor + 3 Oxygen <=> Biliverdin-IX-delta + CO + Fe2+ + 3 Acceptor + 3 H2O (R11816, EC 1.14.99.58). Catalysed by heme oxygenase (biliverdin-IX-beta and delta-forming): THIAE_08145.
  3-Phospho-D-glycerate <=> 3-Phospho-D-glyceroyl phosphate. ATP + 3-Phospho-D-glycerate <=> ADP + 3-Phospho-D-glyceroyl phosphate (R01512, EC 2.7.2.3). Catalysed by phosphoglycerate kinase: THIAE_00560.
  3-Phospho-D-glycerate <=> 3-Phosphonooxypyruvate. 3-Phospho-D-glycerate + NAD+ <=> 3-Phosphonooxypyruvate + NADH + H+ (R01513, EC 1.1.1.95). Catalysed by D-3-phosphoglycerate dehydrogenase / 2-oxoglutarate reductase: THIAE_02105.
  L-Serine <=> Pyruvate. L-Serine <=> Pyruvate + Ammonia (R00220, EC 4.3.1.19). Catalysed by threonine dehydratase: THIAE_03565.
  L-Serine <=> O-Phospho-L-serine. O-Phospho-L-serine + H2O <=> L-Serine + Orthophosphate (R00582, EC 3.1.3.3). Catalysed by phosphoserine phosphatase: THIAE_07735.
  O-Phospho-L-serine <=> 3-Phosphonooxypyruvate. O-Phospho-L-serine + 2-Oxoglutarate <=> 3-Phosphonooxypyruvate + L-Glutamate (R04173, EC 2.6.1.52). Catalysed by phosphoserine aminotransferase: THIAE_04870.
  L-Cystathionine <=> L-Homocysteine. L-Cystathionine + H2O <=> L-Homocysteine + Ammonia + Pyruvate (R01286, EC 4.4.1.13). Catalysed by cysteine-S-conjugate beta-lyase: THIAE_00180.
  L-Homocysteine <=> L-Methionine. 5-Methyltetrahydrofolate + L-Homocysteine <=> Tetrahydrofolate + L-Methionine (R00946, EC 2.1.1.13). Catalysed by 5-methyltetrahydrofolate--homocysteine methyltransferase: metH (THIAE_00295).
  2-(2'-Methylthio)ethylmalic acid <=> 3-(2'-Methylthio)ethylmalic acid (R08620, EC 4.2.1.170). Catalysed by 3-isopropylmalate/(R)-2-methylmalate dehydratase large subunit: THIAE_06480.
  2-Oxo-5-methylthiopentanoic acid <=> Homomethionine. 2-Oxo-5-methylthiopentanoic acid + L-Amino acid <=> Homomethionine + 2-Oxo acid (R08622, EC 2.6.1.-). Catalysed by branched-chain amino acid aminotransferase: THIAE_08300.
  L-Homocysteine <=> L-Methionine. 5-Methyltetrahydropteroyltri-L-glutamate + L-Homocysteine <=> Tetrahydropteroyltri-L-glutamate + L-Methionine (R04405, EC 2.1.1.14). Catalysed by 5-methyltetrahydropteroyltriglutamate--homocysteine methyltransferase: THIAE_08175.
  D-Glycerate <=> 2-Phospho-D-glycerate. D-Glycerate + ATP <=> 2-Phospho-D-glycerate + ADP (R08572, EC 2.7.1.165). Catalysed by glycerate 2-kinase: THIAE_10010.
  2-Phospho-D-glycerate <=> Phosphoenolpyruvate. 2-Phospho-D-glycerate <=> Phosphoenolpyruvate + H2O (R00658, EC 4.2.1.11). Catalysed by enolase 1/2/3: eno (THIAE_05435).
  2-Phospho-D-glycerate <=> 3-Phospho-D-glycerate (R01518, EC 5.4.2.12). Catalysed by 2,3-bisphosphoglycerate-independent phosphoglycerate mutase: THIAE_01460.
  Ammonia <=> L-Glutamine. L-Glutamine + H2O <=> L-Glutamate + Ammonia (R00256, EC 6.3.5.5). Catalysed by carbamoyl-phosphate synthase large subunit: carB, THIAE_07330; carbamoyl-phosphate synthase small subunit: THIAE_03640.
  L-Proline <=> (S)-1-Pyrroline-5-carboxylate. L-Proline + NAD+ <=> (S)-1-Pyrroline-5-carboxylate + NADH + H+ (R01248, EC 1.5.1.2). Catalysed by pyrroline-5-carboxylate reductase: THIAE_01860.
  L-Proline <=> (S)-1-Pyrroline-5-carboxylate. L-Proline + NADP+ <=> (S)-1-Pyrroline-5-carboxylate + NADPH + H+ (R01251, EC 1.5.1.2). Catalysed by pyrroline-5-carboxylate reductase: THIAE_01860.
  CDP-diacylglycerol <=> Phosphatidylserine. CDP-diacylglycerol + L-Serine <=> CMP + Phosphatidylserine (R01800, EC 2.7.8.8). Catalysed by CDP-diacylglycerol---serine O-phosphatidyltransferase: THIAE_01310.
  Phosphatidylserine <=> Phosphatidylethanolamine. Phosphatidylserine <=> Phosphatidylethanolamine + CO2 (R02055, EC 4.1.1.65). Catalysed by phosphatidylserine decarboxylase: THIAE_05625.
  Phosphatidate <=> CDP-diacylglycerol. CTP + Phosphatidate <=> Diphosphate + CDP-diacylglycerol (R01799, EC 2.7.7.41). Catalysed by phosphatidate cytidylyltransferase: THIAE_04040.
  Phosphatidate <=> 1-Acyl-sn-glycerol 3-phosphate. Phosphatidate + CoA <=> 1-Acyl-sn-glycerol 3-phosphate + Acyl-CoA (R02241, EC 2.3.1.51). Catalysed by 1-acyl-sn-glycerol-3-phosphate acyltransferase: THIAE_02940.
  Phosphatidylcholine <=> (9Z,12Z,15Z)-Octadecatrienoic acid. Phosphatidylcholine + H2O <=> 2-Acyl-sn-glycero-3-phosphocholine + (9Z,12Z,15Z)-Octadecatrienoic acid (R07860, EC 3.1.1.32). Catalysed by cGAMP-activated phospholipase: THIAE_06235.
  ADP <=> ATP. ATP + NDP <=> ADP + Nucleoside triphosphate (R00331, EC 2.7.4.6). Catalysed by nucleoside-diphosphate kinase: ndk (THIAE_01355).
  L-Glutamate 5-semialdehyde <=> L-Glutamyl 5-phosphate. L-Glutamate 5-semialdehyde + Orthophosphate + NADP+ <=> L-Glutamyl 5-phosphate + NADPH + H+ (R03313, EC 1.2.1.41). Catalysed by glutamate-5-semialdehyde dehydrogenase: proA (THIAE_08840).
  N-Acetyl-L-glutamate 5-semialdehyde <=> N-Acetyl-L-glutamate 5-phosphate. N-Acetyl-L-glutamate 5-semialdehyde + Orthophosphate + NADP+ <=> N-Acetyl-L-glutamate 5-phosphate + NADPH + H+ (R03443, EC 1.2.1.38). Catalysed by N-acetyl-gamma-glutamyl-phosphate reductase: argC (THIAE_01060).
  S-Adenosylmethioninamine + Putrescine <=> Spermidine. S-Adenosylmethioninamine + Putrescine <=> 5'-Methylthioadenosine + Spermidine (R01920, EC 2.5.1.16). Catalysed by spermidine synthase: THIAE_00655.
  sn-Glycerol 3-phosphate <=> Glycerone phosphate. sn-Glycerol 3-phosphate + NAD+ <=> Glycerone phosphate + NADH + H+ (R00842, EC 1.1.1.94). Catalysed by glycerol-3-phosphate dehydrogenase (NAD(P)+): THIAE_01480.
  sn-Glycerol 3-phosphate <=> Glycerone phosphate. sn-Glycerol 3-phosphate + NADP+ <=> Glycerone phosphate + NADPH + H+ (R00844, EC 1.1.1.94). Catalysed by glycerol-3-phosphate dehydrogenase (NAD(P)+): THIAE_01480.
  sn-Glycerol 3-phosphate <=> 1-Acyl-sn-glycerol 3-phosphate. Acyl phosphate + sn-Glycerol 3-phosphate <=> 1-Acyl-sn-glycerol 3-phosphate + Orthophosphate (R12241, EC 2.3.1.275). Catalysed by acyl phosphate:glycerol-3-phosphate acyltransferase: THIAE_08635.
  D-Ribulose 5-phosphate <=> D-Xylulose 5-phosphate (R01529, EC 5.1.3.1). Catalysed by ribulose-phosphate 3-epimerase: THIAE_00615.
  2-Polyprenyl-6-methoxyphenol <=> 2-Polyprenyl-6-methoxy-1,4-benzoquinone. 2-Polyprenyl-6-methoxyphenol + Oxygen <=> 2-Polyprenyl-6-methoxy-1,4-benzoquinone + H2O (R08773, EC 1.14.13.-). Catalysed by 2-octaprenyl-6-methoxyphenol hydroxylase: THIAE_03100.
  2-Polyprenyl-6-methoxy-1,4-benzoquinone <=> 2-Polyprenyl-3-methyl-6-methoxy-1,4-benzoquinone. 2-Polyprenyl-6-methoxy-1,4-benzoquinone + S-Adenosyl-L-methionine <=> 2-Polyprenyl-3-methyl-6-methoxy-1,4-benzoquinone + S-Adenosyl-L-homocysteine (R08774). Catalysed by demethylmenaquinone methyltransferase / 2-methoxy-6-polyprenyl-1,4-benzoquinol methylase: ubiE.
  D-Fructose 6-phosphate <=> D-Fructose 1,6-bisphosphate. ATP + D-Fructose 6-phosphate <=> ADP + D-Fructose 1,6-bisphosphate (R00756, EC 2.7.1.11). Catalysed by ATP-dependent phosphofructokinase / diphosphate-dependent phosphofructokinase: THIAE_01950.
  D-Fructose 1,6-bisphosphate <=> Glycerone phosphate + D-Glyceraldehyde 3-phosphate (R01068, EC 4.1.2.13). Catalysed by fructose-bisphosphate aldolase, class II: THIAE_00570.
  D-Glyceraldehyde 3-phosphate <=> Glycerone phosphate (R01015, EC 5.3.1.1). Catalysed by triosephosphate isomerase (TIM): THIAE_06380.
  D-Glyceraldehyde 3-phosphate <=> 3-Phospho-D-glyceroyl phosphate. D-Glyceraldehyde 3-phosphate + Orthophosphate + NAD+ <=> 3-Phospho-D-glyceroyl phosphate + NADH + H+ (R01061, EC 1.2.1.12). Catalysed by glyceraldehyde 3-phosphate dehydrogenase (phosphorylating): THIAE_00555.
  D-Glyceraldehyde 3-phosphate + D-Fructose 6-phosphate <=> D-Erythrose 4-phosphate + D-Xylulose 5-phosphate. D-Fructose 6-phosphate + D-Glyceraldehyde 3-phosphate <=> D-Erythrose 4-phosphate + D-Xylulose 5-phosphate (R01067, EC 2.2.1.1). Catalysed by transketolase: THIAE_00550.
  D-Glyceraldehyde 3-phosphate + Sedoheptulose 7-phosphate <=> D-Xylulose 5-phosphate + D-Ribose 5-phosphate. Sedoheptulose 7-phosphate + D-Glyceraldehyde 3-phosphate <=> D-Ribose 5-phosphate + D-Xylulose 5-phosphate (R01641, EC 2.2.1.1). Catalysed by transketolase: THIAE_00550.
  D-Ribose 5-phosphate <=> 5-Phospho-alpha-D-ribose 1-diphosphate. ATP + D-Ribose 5-phosphate <=> AMP + 5-Phospho-alpha-D-ribose 1-diphosphate (R01049, EC 2.7.6.1). Catalysed by ribose-phosphate pyrophosphokinase: THIAE_08800.
  D-Ribose 5-phosphate <=> D-Ribulose 5-phosphate (R01056, EC 5.3.1.6). Catalysed by ribose 5-phosphate isomerase A: THIAE_07815.
  D-Fructose 6-phosphate <=> D-Fructose 1,6-bisphosphate. D-Fructose 1,6-bisphosphate + H2O <=> D-Fructose 6-phosphate + Orthophosphate (R00762, EC 3.1.3.11). Catalysed by fructose-1,6-bisphosphatase I: THIAE_02505.
  D-Fructose 6-phosphate <=> D-Fructose 1,6-bisphosphate. Diphosphate + D-Fructose 6-phosphate <=> Orthophosphate + D-Fructose 1,6-bisphosphate (R00764, EC 2.7.1.90). Catalysed by ATP-dependent phosphofructokinase / diphosphate-dependent phosphofructokinase: THIAE_01950.
  2-Oxoadipate <=> Glutaryl-CoA. 2-Oxoadipate + CoA + NAD+ <=> Glutaryl-CoA + CO2 + NADH + H+ (R01933, EC 1.2.1.-). Catalysed by dihydrolipoyl dehydrogenase: THIAE_02515, THIAE_05490.
  Indole <=> L-Tryptophan. L-Serine + Indole <=> L-Tryptophan + H2O (R00674, EC 4.2.1.20). Catalysed by tryptophan synthase alpha chain: trpA; tryptophan synthase beta chain: THIAE_06440.
  S-Adenosyl-L-methionine <=> S-Adenosylmethioninamine. S-Adenosyl-L-methionine + H+ <=> S-Adenosylmethioninamine + CO2 (R00178, EC 4.1.1.50). Catalysed by S-adenosylmethionine decarboxylase: THIAE_00650.
  L-Arginine <=> Agmatine. L-Arginine <=> Agmatine + CO2 (R00566, EC 4.1.1.19). Catalysed by arginine decarboxylase: THIAE_09275.
  Prephenate <=> 3-(4-Hydroxyphenyl)pyruvate. Prephenate + NAD+ <=> 3-(4-Hydroxyphenyl)pyruvate + CO2 + NADH + H+ (R01728, EC 1.3.1.12). Catalysed by prephenate dehydrogenase: THIAE_04885.
  Isocitrate <=> Oxalosuccinate. Isocitrate + NADP+ <=> Oxalosuccinate + NADPH + H+ (R01899, EC 1.1.1.42). Catalysed by isocitrate dehydrogenase: THIAE_00370.
  Oxalosuccinate <=> 2-Oxoglutarate. Oxalosuccinate <=> 2-Oxoglutarate + CO2 (R00268, EC 1.1.1.42). Catalysed by isocitrate dehydrogenase: THIAE_00370.
  (S)-Malate <=> Fumarate. (S)-Malate <=> Fumarate + H2O (R01082, EC 4.2.1.2). Catalysed by fumarate hydratase, class II: THIAE_03680.
  D-Glucose 1-phosphate <=> alpha-D-Glucose 6-phosphate (R00959, EC 5.4.2.2). Catalysed by phosphoglucomutase: THIAE_00375; phosphomannomutase / phosphoglucomutase: THIAE_05945.
  alpha-D-Glucose 6-phosphate <=> beta-D-Glucose 6-phosphate (R02739, EC 5.1.3.15, 5.3.1.9). Catalysed by glucose-6-phosphate 1-epimerase: THIAE_00500; glucose-6-phosphate isomerase: THIAE_01300.
  beta-D-Glucose 6-phosphate <=> D-Glucono-1,5-lactone 6-phosphate. beta-D-Glucose 6-phosphate + NADP+ <=> D-Glucono-1,5-lactone 6-phosphate + NADPH + H+ (R02736, EC 1.1.1.363, 1.1.1.49). Catalysed by glucose-6-phosphate 1-dehydrogenase: THIAE_05195.
  D-Glucono-1,5-lactone 6-phosphate <=> 6-Phospho-D-gluconate. D-Glucono-1,5-lactone 6-phosphate + H2O <=> 6-Phospho-D-gluconate (R02035, EC 3.1.1.31). Catalysed by 6-phosphogluconolactonase: THIAE_05190.
  6-Phospho-D-gluconate <=> D-Ribulose 5-phosphate. 6-Phospho-D-gluconate + NADP+ <=> D-Ribulose 5-phosphate + CO2 + NADPH + H+ (R01528, EC 1.1.1.44). Catalysed by 6-phosphogluconate dehydrogenase: THIAE_05200.
  6-Phospho-D-gluconate <=> D-Ribulose 5-phosphate. 6-Phospho-D-gluconate + NAD+ <=> D-Ribulose 5-phosphate + CO2 + NADH + H+ (R10221, EC 1.1.1.343). Catalysed by 6-phosphogluconate dehydrogenase: THIAE_05200.
  beta-D-Glucose 6-phosphate <=> D-Glucono-1,5-lactone 6-phosphate. beta-D-Glucose 6-phosphate + NAD+ <=> D-Glucono-1,5-lactone 6-phosphate + NADH + H+ (R10907, EC 1.1.1.363). Catalysed by glucose-6-phosphate 1-dehydrogenase: THIAE_05195.
  alpha-D-Glucose 6-phosphate <=> beta-D-Fructose 6-phosphate (R02740, EC 5.3.1.9). Catalysed by glucose-6-phosphate isomerase: THIAE_01300.
  alpha-D-Glucose 6-phosphate <=> D-Fructose 6-phosphate (R13199, EC 5.3.1.9). Catalysed by glucose-6-phosphate isomerase: THIAE_01300.
  D-Glucose 1-phosphate <=> D-Glucose 6-phosphate (R08639, EC 5.4.2.2). Catalysed by phosphoglucomutase: THIAE_00375; phosphomannomutase / phosphoglucomutase: THIAE_05945.
  D-Glucose 6-phosphate <=> D-Glucose. ATP + D-Glucose <=> ADP + D-Glucose 6-phosphate (R00299, EC 2.7.1.2). Catalysed by glucokinase: THIAE_08360.
  D-Glucose 6-phosphate <=> D-Fructose 6-phosphate (R00771, EC 5.3.1.9). Catalysed by glucose-6-phosphate isomerase: THIAE_01300.
  1D-myo-Inositol 3-phosphate <=> myo-Inositol. 1D-myo-Inositol 3-phosphate + H2O <=> myo-Inositol + Orthophosphate (R01187, EC 3.1.3.25). Catalysed by myo-inositol-1(or 4)-monophosphatase: THIAE_01330, THIAE_07535.
  Starch <=> D-Glucose 1-phosphate. Starch + Orthophosphate <=> Amylose + D-Glucose 1-phosphate (R02111, EC 2.4.1.1). Catalysed by glycogen phosphorylase: THIAE_08330; 4-alpha-glucanotransferase: THIAE_08345.
  L-Homoserine <=> O-Succinyl-L-homoserine. Succinyl-CoA + L-Homoserine <=> CoA + O-Succinyl-L-homoserine (R01777, EC 2.3.1.46). Catalysed by homoserine O-acetyltransferase/O-succinyltransferase: metX (THIAE_01850).
  Succinate <=> Succinyl-CoA. ATP + Succinate + CoA <=> ADP + Orthophosphate + Succinyl-CoA (R00405, EC 6.2.1.5). Catalysed by succinyl-CoA synthetase alpha subunit: THIAE_03255; succinyl-CoA synthetase beta subunit: sucC (THIAE_03250).
  Succinate <=> Fumarate. Quinone + Succinate <=> Hydroquinone + Fumarate (R02164, EC 1.3.5.1). Catalysed by succinate dehydrogenase flavoprotein subunit: sdhA (THIAE_04525); succinate dehydrogenase iron-sulfur subunit: sdhB (THIAE_04520); succinate dehydrogenase cytochrome b subunit: THIAE_04535; succinate dehydrogenase membrane anchor subunit: THIAE_04530.
  L-Threonine <=> 2-Oxobutanoate. L-Threonine <=> 2-Oxobutanoate + Ammonia (R00996, EC 4.3.1.19). Catalysed by threonine dehydratase: THIAE_03565.
  Fe-coproporphyrin III <=> Coproporphyrin III. Fe-coproporphyrin III + 2 H+ <=> Coproporphyrin III + Fe2+ (R11329, EC 4.99.1.9). Catalysed by protoporphyrin/coproporphyrin ferrochelatase: hemH.
  Aminofructose 6-phosphate <=> Iminoerythrose 4-phosphate. Aminofructose 6-phosphate + D-Ribose 5-phosphate <=> Iminoerythrose 4-phosphate + Sedoheptulose 7-phosphate (R06590, EC 2.2.1.1). Catalysed by transketolase: THIAE_00550.
  AMP <=> ADP. ATP + AMP <=> 2 ADP (R00127, EC 2.7.4.3). Catalysed by adenylate kinase: adk (THIAE_00195).
  IMP <=> 1-(5'-Phosphoribosyl)-5-formamido-4-imidazolecarboxamide. IMP + H2O <=> 1-(5'-Phosphoribosyl)-5-formamido-4-imidazolecarboxamide (R01127, EC 3.5.4.10). Catalysed by phosphoribosylaminoimidazolecarboxamide formyltransferase / IMP cyclohydrolase: purH (THIAE_08115).
  IMP <=> Xanthosine 5'-phosphate. IMP + NAD+ + H2O <=> Xanthosine 5'-phosphate + NADH + H+ (R01130, EC 1.1.1.205). Catalysed by IMP dehydrogenase: THIAE_07715.
  Xanthosine 5'-phosphate <=> Xanthosine. Xanthosine 5'-phosphate + H2O <=> Xanthosine + Orthophosphate (R02719, EC 3.1.3.5). Catalysed by 5'/3'-nucleotidase: surE (THIAE_05420).
  Xanthosine <=> Xanthine. Xanthosine + Orthophosphate <=> Xanthine + alpha-D-Ribose 1-phosphate (R02297, EC 2.4.2.1). Catalysed by purine/pyrimidine-nucleoside phosphorylase: THIAE_07770.
  L-Asparagine <=> L-Aspartate. L-Asparagine + H2O <=> L-Aspartate + Ammonia (R00485, EC 3.5.1.1). Catalysed by L-asparaginase: THIAE_05305.
  L-Asparagine <=> L-Aspartate. ATP + L-Aspartate + L-Glutamine + H2O <=> AMP + Diphosphate + L-Asparagine + L-Glutamate (R00578, EC 6.3.5.4). Catalysed by asparagine synthase (glutamine-hydrolysing): THIAE_01235, THIAE_04365.
  5-Phosphoribosylamine <=> 5-Phospho-alpha-D-ribose 1-diphosphate. 5-Phosphoribosylamine + Diphosphate + L-Glutamate <=> L-Glutamine + 5-Phospho-alpha-D-ribose 1-diphosphate + H2O (R01072, EC 2.4.2.14). Catalysed by amidophosphoribosyltransferase: THIAE_06415.
  L-Leucine <=> 4-Methyl-2-oxopentanoate. L-Leucine + 2-Oxoglutarate <=> 4-Methyl-2-oxopentanoate + L-Glutamate (R01090, EC 2.6.1.42). Catalysed by branched-chain amino acid aminotransferase: THIAE_08300.
  beta-D-Glucose <=> beta-D-Glucose 6-phosphate. ATP + beta-D-Glucose <=> ADP + beta-D-Glucose 6-phosphate (R01600, EC 2.7.1.2). Catalysed by glucokinase: THIAE_08360.
  Apo-[acyl-carrier protein] <=> Acyl-carrier protein. CoA + Apo-[acyl-carrier protein] <=> Adenosine 3',5'-bisphosphate + Acyl-carrier protein (R01625, EC 2.7.8.7). Catalysed by holo-[acyl-carrier protein] synthase: acpS (THIAE_04505).
  alpha-D-Glucose <=> alpha-D-Glucose 6-phosphate. ATP + alpha-D-Glucose <=> ADP + alpha-D-Glucose 6-phosphate (R01786, EC 2.7.1.2). Catalysed by glucokinase: THIAE_08360.
  N-Acetylornithine <=> N-Acetyl-L-glutamate 5-semialdehyde. N-Acetylornithine + 2-Oxoglutarate <=> N-Acetyl-L-glutamate 5-semialdehyde + L-Glutamate (R02283, EC 2.6.1.11). Catalysed by acetylornithine/N-succinyldiaminopimelate aminotransferase: THIAE_08305.
  5-Phosphoribosylamine <=> 5'-Phosphoribosylglycinamide. ATP + 5-Phosphoribosylamine + Glycine <=> ADP + Orthophosphate + 5'-Phosphoribosylglycinamide (R04144, EC 6.3.4.13). Catalysed by phosphoribosylamine---glycine ligase: THIAE_08120.
  5'-Phosphoribosylglycinamide <=> 5'-Phosphoribosyl-N-formylglycinamide. 10-Formyltetrahydrofolate + 5'-Phosphoribosylglycinamide <=> Tetrahydrofolate + 5'-Phosphoribosyl-N-formylglycinamide (R04325, EC 2.1.2.2). Catalysed by phosphoribosylglycinamide formyltransferase 1: purN (THIAE_06625).
  5'-Phosphoribosyl-N-formylglycinamide <=> 2-(Formamido)-N1-(5'-phosphoribosyl)acetamidine. ATP + 5'-Phosphoribosyl-N-formylglycinamide + L-Glutamine + H2O <=> ADP + Orthophosphate + 2-(Formamido)-N1-(5'-phosphoribosyl)acetamidine + L-Glutamate (R04463, EC 6.3.5.3). Catalysed by phosphoribosylformylglycinamidine synthase: THIAE_04780.
  2-(Formamido)-N1-(5'-phosphoribosyl)acetamidine <=> Aminoimidazole ribotide. ATP + 2-(Formamido)-N1-(5'-phosphoribosyl)acetamidine <=> ADP + Orthophosphate + Aminoimidazole ribotide (R04208, EC 6.3.3.1). Catalysed by phosphoribosylformylglycinamidine cyclo-ligase: THIAE_06620.
  Aminoimidazole ribotide <=> 5-Carboxyamino-1-(5-phospho-D-ribosyl)imidazole. ATP + Aminoimidazole ribotide + HCO3- <=> ADP + Orthophosphate + 5-Carboxyamino-1-(5-phospho-D-ribosyl)imidazole (R07404, EC 6.3.4.18). Catalysed by 5-(carboxyamino)imidazole ribonucleotide synthase: THIAE_08415.
  5-Carboxyamino-1-(5-phospho-D-ribosyl)imidazole <=> 1-(5-Phospho-D-ribosyl)-5-amino-4-imidazolecarboxylate (R07405, EC 5.4.99.18). Catalysed by 5-(carboxyamino)imidazole ribonucleotide mutase: THIAE_08410.
  1-(5-Phospho-D-ribosyl)-5-amino-4-imidazolecarboxylate <=> 1-(5'-Phosphoribosyl)-5-amino-4-(N-succinocarboxamide)-imidazole. ATP + 1-(5-Phospho-D-ribosyl)-5-amino-4-imidazolecarboxylate + L-Aspartate <=> ADP + Orthophosphate + 1-(5'-Phosphoribosyl)-5-amino-4-(N-succinocarboxamide)-imidazole (R04591, EC 6.3.2.6). Catalysed by phosphoribosylaminoimidazole-succinocarboxamide synthase: THIAE_00605.
  1-(5'-Phosphoribosyl)-5-amino-4-(N-succinocarboxamide)-imidazole <=> 1-(5'-Phosphoribosyl)-5-amino-4-imidazolecarboxamide. 1-(5'-Phosphoribosyl)-5-amino-4-(N-succinocarboxamide)-imidazole <=> Fumarate + 1-(5'-Phosphoribosyl)-5-amino-4-imidazolecarboxamide (R04559, EC 4.3.2.2). Catalysed by adenylosuccinate lyase: THIAE_05680.
  1-(5'-Phosphoribosyl)-5-amino-4-imidazolecarboxamide <=> 1-(5'-Phosphoribosyl)-5-formamido-4-imidazolecarboxamide. 10-Formyltetrahydrofolate + 1-(5'-Phosphoribosyl)-5-amino-4-imidazolecarboxamide <=> Tetrahydrofolate + 1-(5'-Phosphoribosyl)-5-formamido-4-imidazolecarboxamide (R04560, EC 2.1.2.3). Catalysed by phosphoribosylaminoimidazolecarboxamide formyltransferase / IMP cyclohydrolase: purH.
  5'-Phosphoribosylglycinamide <=> 5'-Phosphoribosyl-N-formylglycinamide. Formate + ATP + 5'-Phosphoribosylglycinamide <=> ADP + Orthophosphate + 5'-Phosphoribosyl-N-formylglycinamide (R06974, EC 6.3.1.21). Catalysed by phosphoribosylglycinamide formyltransferase 2: purT (THIAE_00060).
  2-Octaprenyl-6-methoxy-1,4-benzoquinone <=> 2-Octaprenyl-3-methyl-6-methoxy-1,4-benzoquinone. 2-Octaprenyl-6-methoxy-1,4-benzoquinone + S-Adenosyl-L-methionine <=> 2-Octaprenyl-3-methyl-6-methoxy-1,4-benzoquinone + S-Adenosyl-L-homocysteine (R04990). Catalysed by demethylmenaquinone methyltransferase / 2-methoxy-6-polyprenyl-1,4-benzoquinol methylase: ubiE.
  2-Octaprenyl-3-methyl-5-hydroxy-6-methoxy-1,4-benzoquinone <=> Ubiquinone-8. 2-Octaprenyl-3-methyl-5-hydroxy-6-methoxy-1,4-benzoquinone + S-Adenosyl-L-methionine <=> Ubiquinone-8 + S-Adenosyl-L-homocysteine (R05614, EC 2.1.1.64). Catalysed by 2-polyprenyl-6-hydroxyphenyl methylase / 3-demethylubiquinone-9 3-methyltransferase: THIAE_04860.
  UDP-glucose <=> D-Glucose 1-phosphate. UTP + D-Glucose 1-phosphate <=> Diphosphate + UDP-glucose (R00289, EC 2.7.7.9). Catalysed by UTP--glucose-1-phosphate uridylyltransferase: THIAE_01295.
  D-Fructose <=> D-Fructose 6-phosphate. ATP + D-Fructose <=> ADP + D-Fructose 6-phosphate (R00760, EC 2.7.1.4). Catalysed by fructokinase: THIAE_03665.
  Enzyme N6-(dihydrolipoyl)lysine + NAD+ <=> Enzyme N6-(lipoyl)lysine + NADH + H+ (R07618, EC 1.8.1.4). Catalysed by dihydrolipoyl dehydrogenase: THIAE_02515, THIAE_05490.

Other genes on the map:
  THIAE_03155: phosphate acyltransferase [K03621; EC 2.3.1.274]

Modules complete in this genome:
  Valine/isoleucine biosynthesis, pyruvate => valine / 2-oxobutanoate => isoleucine (M00019)
  Shikimate pathway, phosphoenolpyruvate + erythrose-4P => chorismate (M00022)
  Tryptophan biosynthesis, chorismate => tryptophan (M00023)
  C10-C20 isoprenoid biosynthesis, bacteria (M00364)
  Histidine biosynthesis, PRPP => histidine (M00026)
  Threonine biosynthesis, aspartate => homoserine => threonine (M00018)
  Heme biosynthesis, plants and bacteria, glutamate => heme (M00121)
  Leucine biosynthesis, 2-oxoisovalerate => 2-oxoisocaproate (M00432)
  Siroheme biosynthesis, glutamyl-tRNA => siroheme (M00846)
  dTDP-L-Rha biosynthesis, Glc-1P => dTDP-L-Rha (M00793)

Related pathways:
  Glycolysis / Gluconeogenesis; Citrate cycle (TCA cycle); Pentose phosphate pathway; Ascorbate and aldarate metabolism; Ubiquinone and other terpenoid-quinone biosynthesis; Arginine biosynthesis; Purine metabolism; Alanine, aspartate and glutamate metabolism; Glycine, serine and threonine metabolism; Monobactam biosynthesis; Cysteine and methionine metabolism; Valine, leucine and isoleucine degradation; Valine, leucine and isoleucine biosynthesis; Lysine biosynthesis; Carbapenem biosynthesis; Histidine metabolism; Tryptophan metabolism; Phenylalanine, tyrosine and tryptophan biosynthesis; Novobiocin biosynthesis; Cyanoamino acid metabolism; Starch and sucrose metabolism; Streptomycin biosynthesis; Polyketide sugar unit biosynthesis; Acarbose and validamycin biosynthesis; Glycerophospholipid metabolism; Glyoxylate and dicarboxylate metabolism; Butanoate metabolism; Riboflavin metabolism; Pantothenate and CoA biosynthesis; Porphyrin metabolism; Terpenoid backbone biosynthesis; Biosynthesis of various plant secondary metabolites
